Gut microbiome atlas model msp_0017: Steroid biosynthesis
Organism: Roseburia intestinalis (metagenomic species pangenome msp_0017)
3 reactions.
The model file names no subsystems; reactions are grouped by the subsystem or pathway that their identifiers have in BiGG, VMH, KEGG or MetaCyc, so a group may be only a fragment of its pathway.

1. S-Adenosyl-L-methionine:zymosterol C-methyltransferase (rxn03063), EC 2.1.1.41
   S-Adenosyl-L-methionine + Zymosterol → S-Adenosyl-homocysteine + H+ + Fecosterol  (cytosol)

2. S-adenosyl-L-methionine:24-methylenelophenol C-methyltransferase (rxn04028), EC 2.1.1.143
   S-Adenosyl-L-methionine + 24-Methylene lophenol → S-Adenosyl-homocysteine + H+ + 24-Ethylidene lophenol  (cytosol)

3. rxn07312, EC 2.1.1.41
   S-Adenosyl-L-methionine + Cycloartenol → S-Adenosyl-homocysteine + H+ + 24-Methylenecycloartanol  (cytosol)